Path2Models BMID000000141761: Valine, leucine and isoleucine biosynthesis
Organism: Sulfuricurvum kujiense (strain ATCC BAA-921 / DSM 16994 / JCM 11577 / YK-1)
24 reactions and 20 genes.
The model assigns no subsystems; reactions are grouped by the KEGG pathway of their KEGG reaction, so a group may be only a fragment of its pathway. Arrows are two-way because the pipeline did not curate directions.

1. R03898, EC 4.2.1.35
   H2O + citraconate(2-) ⇌ D-erythro-3-methylmalate(2-)  (intracellular)
   Genes: Sulku_0986 or Sulku_2478

2. (2R,3S)-3-methylmalate:NAD+ oxidoreductase, EC 1.1.1.85, 1.1.1.n5
   NADH(2-) + CO(2) + 2-oxobutanoate ⇌ D-erythro-3-methylmalate(2-) + NAD(+)  (intracellular)
   Genes: Sulku_0987

3. 3-Isopropylmalate:NAD+ oxidoreductase, EC 1.1.1.85
   H(+) + NADH(2-) + (2S)-2-isopropyl-3-oxosuccinate(2-) ⇌ NAD(+) + (2R,3S)-3-isopropylmalate(2-)  (intracellular)
   Genes: Sulku_0987 or MetaCyc_GHTQ_1013_MONOMER

4. 3-Isopropylmalate hydro-lyase, EC 4.2.1.33
   (2R,3S)-3-isopropylmalate(2-) ⇌ 2-isopropylmaleate(2-) + H2O  (intracellular)
   Genes: Sulku_0986 or Sulku_2478 or MetaCyc_GHTQ_1012_MONOMER or MetaCyc_GHTQ_2533_MONOMER

5. 2-Isopropylmalate hydro-lyase, EC 4.2.1.33
   (2S)-2-isopropylmalate(2-) ⇌ 2-isopropylmaleate(2-) + H2O  (intracellular)
   Genes: Sulku_0986 or Sulku_2478 or MetaCyc_GHTQ_1012_MONOMER or MetaCyc_GHTQ_2533_MONOMER

6. L-leucine:NAD+ oxidoreductase (deaminating), EC 1.4.1.9
   H(+) + NADH(2-) + NH4(+) + 4-methyl-2-oxopentanoate ⇌ L-leucine zwitterion + H2O + NAD(+)  (intracellular)
   Genes: Sulku_0230

7. L-Leucine:2-oxoglutarate aminotransferase, EC 2.6.1.42, 2.6.1.6, 2.6.1.67
   4-methyl-2-oxopentanoate + L-glutamate ⇌ L-leucine zwitterion + 2-oxoglutarate  (intracellular)
   Genes: Sulku_0230 or MetaCyc_GHTQ_239_MONOMER

8. L-Valine:2-oxoglutarate aminotransferase, EC 2.6.1.42, 2.6.1.6
   3-methyl-2-oxobutanoate + L-glutamate ⇌ L-valine zwitterion + 2-oxoglutarate  (intracellular)
   Genes: Sulku_0230 or MetaCyc_GHTQ_239_MONOMER

9. L-Isoleucine:2-oxoglutarate aminotransferase, EC 2.6.1.42, 2.6.1.67
   2-oxoglutarate + L-isoleucine zwitterion ⇌ (S)-3-methyl-2-oxovalerate + L-glutamate  (intracellular)
   Genes: Sulku_0230 or MetaCyc_GHTQ_239_MONOMER

10. (R)-2,3-Dihydroxy-3-methylpentanoate hydro-lyase, EC 4.2.1.9
   H2O + (S)-3-methyl-2-oxovalerate ⇌ (2R,3R)-2,3-dihydroxy-3-methylpentanoate  (intracellular)
   Genes: Sulku_2417 or MetaCyc_GHTQ_2468_MONOMER

11. (R)-2,3-Dihydroxy-3-methylpentanoate:NADP+ oxidoreductase (isomerizing), EC 1.1.1.86
   H(+) + (R)-3-hydroxy-3-methyl-2-oxopentanoate + NADPH ⇌ (2R,3R)-2,3-dihydroxy-3-methylpentanoate + NADP(+)  (intracellular)
   Genes: Sulku_0583

12. (R)-2,3-Dihydroxy-3-methylbutanoate:NADP+ oxidoreductase (isomerizing), EC 1.1.1.86
   H(+) + 3-hydroxy-3-methyl-2-oxobutanoate + NADPH ⇌ NADP(+) + 2,3-dihydroxy-3-methylbutanoate  (intracellular)
   Genes: Sulku_0583

13. 2,3-Dihydroxy-3-methylbutanoate hydro-lyase, EC 4.2.1.9
   2,3-dihydroxy-3-methylbutanoate ⇌ H2O + 3-methyl-2-oxobutanoate  (intracellular)
   Genes: Sulku_2417 or MetaCyc_GHTQ_2468_MONOMER

14. acetyl-CoA:3-methyl-2-oxobutanoate C-acetyltransferase (thioester-hydrolysing, carboxymethyl-forming), EC 2.3.3.13, 4.1.3.12
   H2O + acetyl-CoA(4-) + 3-methyl-2-oxobutanoate ⇌ H(+) + CoA + (2S)-2-isopropylmalate(2-)  (intracellular)
   Genes: Sulku_2229 or Sulku_2675 or MetaCyc_GHTQ_2275_MONOMER

15. L-Valine:pyruvate aminotransferase, EC 2.6.1.66
   3-methyl-2-oxobutanoate + L-alanine zwitterion ⇌ L-valine zwitterion + pyruvate  (intracellular)
   Genes: Sulku_0230

16. pyruvate:2-oxobutanoate acetaldehydetransferase (decarboxylating), EC 2.2.1.6, 4.1.3.18
   H(+) + 2-oxobutanoate + pyruvate ⇌ (S)-2-hydroxy-2-ethyl-3-oxobutanoate + CO(2)  (intracellular)
   Genes: Sulku_1487 or Sulku_1488 or MetaCyc_GHTQ_1519_MONOMER or MetaCyc_GHTQ_1520_MONOMER

17. (S)-2-Aceto-2-hydroxybutanoate:NADP+ oxidoreductase (isomerizing), EC 1.1.1.86, 5.4.99.3
   (S)-2-hydroxy-2-ethyl-3-oxobutanoate ⇌ (R)-3-hydroxy-3-methyl-2-oxopentanoate  (intracellular)
   Genes: Sulku_0583

18. pyruvate:pyruvate acetaldehydetransferase (decarboxylating), EC 2.2.1.6, 4.1.3.18
   H(+) + 2 pyruvate ⇌ CO(2) + 2-acetyllactate  (intracellular)
   Genes: Sulku_1487 or Sulku_1488 or MetaCyc_GHTQ_1519_MONOMER or MetaCyc_GHTQ_1520_MONOMER

19. 2-Acetolactate methylmutase, EC 1.1.1.86, 5.4.99.3
   3-hydroxy-3-methyl-2-oxobutanoate ⇌ 2-acetyllactate  (intracellular)
   Genes: Sulku_0583

20. R01652, EC 1.1.1.85
   H(+) + (2S)-2-isopropyl-3-oxosuccinate(2-) ⇌ CO(2) + 4-methyl-2-oxopentanoate  (intracellular)
   Genes: Sulku_0987

21. L-Valine:NAD+ oxidoreductase(deaminating), EC 1.4.1.23, 1.4.1.9
   H(+) + NADH(2-) + NH4(+) + 3-methyl-2-oxobutanoate ⇌ L-valine zwitterion + H2O + NAD(+)  (intracellular)
   Genes: Sulku_0230

22. L-Isoleucine:NAD+ oxidoreductase(deaminating), EC 1.4.1.9
   H2O + L-isoleucine zwitterion + NAD(+) ⇌ H(+) + NADH(2-) + NH4(+) + (S)-3-methyl-2-oxovalerate  (intracellular)
   Genes: Sulku_0230

23. L-threonine ammonia-lyase (2-oxobutanoate-forming), EC 4.3.1.19
   NH4(+) + 2-oxobutanoate ⇌ L-threonine zwitterion  (intracellular)
   Genes: Sulku_1439 or MetaCyc_GHTQ_1470_MONOMER

24. (R)-2-Methylmalate hydro-lyase, EC 4.2.1.35
   H2O + citraconate(2-) ⇌ D-citramalate(2-)  (intracellular)
   Genes: Sulku_0986 or Sulku_2478